metaCycRxns (SysBioChalmers/RAVEN): reductive TCA cycle II
Organism: an organism or community that the file does not name
12 reactions.

reaction | equation | compartment | EC | gene rule | PMID
RXN-8457: 2-oxoglutarate carboxylase | 2-Oxoglutarate + ATP + CO2 + H2O => ADP + Oxalosuccinate + 2 H+ + Phosphate | several | 6.4.1.7 | - | -
R23-RXN | NADH + Oxalosuccinate + H+ => NAD + D-threo-Isocitric acid | several | - | - | -
ACONITATEHYDR-RXN: cis-aconitate hydratase | cis-Aconitate + H2O <=> D-threo-Isocitric acid | several | - | - | -
FUMHYDR-RXN: (S)-Malate hydro-lyase | L-Malate <=> Fumarate + H2O | several | 4.2.1.2 | - | -
R601-RXN: FRD | Fumarate + MQH2 <=> Menaquinones + Succinate | several | 1.3.5.4 | - | -
SUCCCOASYN-RXN: Succinate:CoA ligase (ADP-forming) | ATP + CoA + Succinate <=> ADP + Phosphate + Succinyl-CoA | several | 6.2.1.5 | - | -
2-OXOGLUTARATE-SYNTHASE-RXN: 2-ketoglutarate ferredoxin oxidoreductase | 2-Oxoglutarate + CoA + 2 Oxidized-ferredoxins <=> CO2 + H+ + 2 Reduced-ferredoxins + Succinyl-CoA | several | 1.2.7.3 | - | -
PYRUFLAVREDUCT-RXN: pyruvate oxidoreductase | CoA + 2 Oxidized-ferredoxins + Pyruvate <=> Acetyl-CoA + CO2 + H+ + 2 Reduced-ferredoxins | several | 1.2.7.1 | - | -
RXN-7929: (3S)-Citryl-CoA oxaloacetate-lyase | (3S)-Citryl-CoA <=> Acetyl-CoA + Oxaloacetate | several | 4.1.3.34 | - | -
MALATE-DEH-RXN: (S)-malate:NAD+ oxidoreductase | L-Malate + NAD <=> NADH + Oxaloacetate + H+ | several | 1.1.1.37 | - | -
ACONITATEDEHYDR-RXN: citrate hydro-lyase | Citrate <=> cis-Aconitate + H2O | several | - | - | -
CITRATE--COA-LIGASE-RXN: Citrate:CoA ligase (ADP-forming) | ATP + Citrate + CoA => (3S)-Citryl-CoA + ADP + Phosphate | several | 6.2.1.18 | - | -